Pathway: Metabolic pathways - Stratiformator vulcanicus (part 5 of 6)
KEGG pathway svp01100
Organism: Stratiformator vulcanicus (Prokaryotes > Bacteria > Planctomycetota > Stratiformator)
The steps and any description are KEGG's general ones. This genome's genes are matched to them by orthology.
Only part of this genome's gene assignments is listed here.

Further reactions:
  L-Arogenate <=> L-Phenylalanine. L-Arogenate <=> L-Phenylalanine + H2O + CO2 (R00691, EC 4.2.1.51). Catalysed by chorismate mutase / prephenate dehydratase: pheA.
  UDP-glucuronate <=> UDP-D-xylose. UDP-glucuronate <=> UDP-D-xylose + CO2 (R01384, EC 4.1.1.35). Catalysed by UDP-glucuronate decarboxylase: Pan189_34700.
  GDP-4-dehydro-6-deoxy-D-mannose <=> GDP-L-fucose. GDP-L-fucose + NADP+ <=> GDP-4-dehydro-6-deoxy-D-mannose + NADPH + H+ (R05692, EC 1.1.1.271). Catalysed by GDP-L-fucose synthase: fcl_1 (Pan189_03470), fcl_2 (Pan189_42990).
  Hexadecanoic acid <=> Palmitoyl-CoA. ATP + Hexadecanoic acid + CoA <=> AMP + Palmitoyl-CoA + Diphosphate (R01280, EC 6.2.1.3). Catalysed by long-chain-fatty-acid---CoA ligase: lcfB (Pan189_01360).
  Ubiquinone + NADH + H+ => Ubiquinol + NAD+. Ubiquinone + NADH + H+ + 4 H+ <=> Ubiquinol + NAD+ + 4 H+ (R11945, EC 7.1.1.2). Catalysed by NADH-quinone oxidoreductase subunit A: ndhC (Pan189_17870); NADH-quinone oxidoreductase subunit B: nqo6 (Pan189_26870); NADH-quinone oxidoreductase subunit C: nuoC1 (Pan189_17880); NADH-quinone oxidoreductase subunit D: nqo4 (Pan189_17900); NADH-quinone oxidoreductase subunit F: hoxF (Pan189_05450); NADH-quinone oxidoreductase subunit I: nuoI (Pan189_17850); NADH-quinone oxidoreductase subunit J: nuoJ (Pan189_15500); NADH-quinone oxidoreductase subunit K: nuoK (Pan189_15510); NADH-quinone oxidoreductase subunit L: nuoL_1 (Pan189_15520), nuoL_2 (Pan189_27610); NADH-quinone oxidoreductase subunit M: nuoM (Pan189_15530), ndhD1 (Pan189_27600); NADH-quinone oxidoreductase subunit N: nuoN (Pan189_15540); NAD(P)H-quinone oxidoreductase subunit 1: nqo8 (Pan189_15490).
  D-Ribose 5-phosphate <=> 5-Phospho-alpha-D-ribose 1-diphosphate. ATP + D-Ribose 5-phosphate <=> AMP + 5-Phospho-alpha-D-ribose 1-diphosphate (R01049, EC 2.7.6.1). Catalysed by ribose-phosphate pyrophosphokinase: prs (Pan189_17080).
  2-Oxoadipate <=> Glutaryl-CoA. 2-Oxoadipate + CoA + NAD+ <=> Glutaryl-CoA + CO2 + NADH + H+ (R01933, EC 1.2.1.-). Catalysed by dihydrolipoyl dehydrogenase: lpdA, lpd; 2-oxoglutarate dehydrogenase E2 component (dihydrolipoamide succinyltransferase): sucB.
  Malonyl-[acyl-carrier protein] + Hexadecanoyl-[acp] <=> 3-Oxostearoyl-[acp]. Hexadecanoyl-[acp] + Malonyl-[acyl-carrier protein] <=> 3-Oxostearoyl-[acp] + Acyl-carrier protein + CO2 (R07762, EC 2.3.1.179). Catalysed by 3-oxoacyl-[acyl-carrier-protein] synthase II: fabF_1, fabF_2, fabF_3, fabF_4, fabF_5, fabF_6.
  3-Oxostearoyl-[acp] <=> (3R)-3-Hydroxyoctadecanoyl-[acyl-carrier protein]. 3-Oxostearoyl-[acp] + NADPH + H+ <=> (3R)-3-Hydroxyoctadecanoyl-[acyl-carrier protein] + NADP+ (R07763, EC 1.1.1.100). Catalysed by 3-oxoacyl-[acyl-carrier protein] reductase: fabG_1, fabG_3.
  (3R)-3-Hydroxyoctadecanoyl-[acyl-carrier protein] <=> (2E)-Octadecenoyl-[acp]. (3R)-3-Hydroxyoctadecanoyl-[acyl-carrier protein] <=> (2E)-Octadecenoyl-[acp] + H2O (R07764, EC 2.3.1.-, 4.2.1.-). Catalysed by 3-hydroxyacyl-[acyl-carrier-protein] dehydratase: fabZ_1, fabZ_2, fabZ_3, fabZ_4.
  (2E)-Octadecenoyl-[acp] <=> Octadecanoyl-[acyl-carrier protein]. (2E)-Octadecenoyl-[acp] + NADH + H+ <=> Octadecanoyl-[acyl-carrier protein] + NAD+ (R07765, EC 1.3.1.9). Catalysed by enoyl-[acyl-carrier protein] reductase I: fabI_1, fabI_2.
  Octanoic acid <=> [Lipoyl-carrier protein E2]-N6-octanoyl-L-lysine. ATP + Octanoic acid + Lipoyl-carrier protein E2 <=> [Lipoyl-carrier protein E2]-N6-octanoyl-L-lysine + AMP + Diphosphate (R12429, EC 6.3.1.20). Catalysed by lipoate---protein ligase: lplA (Pan189_42820).
  CoA <=> Acyl-carrier protein. CoA + Apo-[acyl-carrier protein] <=> Adenosine 3',5'-bisphosphate + Acyl-carrier protein (R01625, EC 2.7.8.7). Catalysed by holo-[acyl-carrier protein] synthase: acpS (Pan189_14300).
  Pantetheine 4'-phosphate <=> Dephospho-CoA. Dephospho-CoA + H2O <=> Pantetheine 4'-phosphate + AMP (R03036, EC 3.6.1.9). Catalysed by nucleoside triphosphate diphosphatase: mazG (Pan189_40650).
  (S)-3-Hydroxybutanoyl-CoA <=> (R)-3-Hydroxybutanoyl-CoA (R03276, EC 5.1.2.3). Catalysed by 3-hydroxyacyl-CoA dehydrogenase / enoyl-CoA hydratase / 3-hydroxybutyryl-CoA epimerase: fadJ.
  Propanoyl-CoA <=> Propanoyl phosphate. Propanoyl-CoA + Orthophosphate <=> Propanoyl phosphate + CoA (R00921, EC 2.3.1.8). Catalysed by phosphate acetyltransferase: pta_2; putative phosphotransacetylase: pduL.
  Propanoyl-CoA <=> 2-Methylacetoacetyl-CoA. Propanoyl-CoA + Acetyl-CoA <=> CoA + 2-Methylacetoacetyl-CoA (R00927, EC 2.3.1.16). Catalysed by acetyl-CoA acyltransferase: thlA.
  L-Glutamate <=> L-Glutamine. L-Glutamine + H2O <=> L-Glutamate + Ammonia (R00256, EC 3.5.1.2, 6.3.5.5). Catalysed by carbamoyl-phosphate synthase large subunit: carB; carbamoyl-phosphate synthase small subunit: carA; phosphoribosylformylglycinamidine synthase subunit PurQ / glutaminase: purQ.
  2-Oxoglutarate <=> L-Glutamate. 2 L-Glutamate + NADP+ <=> L-Glutamine + 2-Oxoglutarate + NADPH + H+ (R00114, EC 1.4.1.13). Catalysed by glutamate synthase (NADPH) small chain: gltB_1.
  L-Glutamate <=> (S)-1-Pyrroline-5-carboxylate. (S)-1-Pyrroline-5-carboxylate + NAD+ + 2 H2O <=> L-Glutamate + NADH + H+ (R00707, EC 1.2.1.88). Catalysed by RHH-type transcriptional regulator, proline utilization regulon repressor / proline dehydrogenase / delta 1-pyrroline-5-carboxylate dehydrogenase: rocA1.
  2-Oxoglutarate <=> L-Glutamate. L-Glutamate + NAD+ + H2O <=> 2-Oxoglutarate + Ammonia + NADH + H+ (R00243, EC 1.4.1.3). Catalysed by glutamate dehydrogenase (NAD(P)+): gdhA.
  (4R)-4-Hydroxy-2-oxoglutarate <=> L-erythro-4-Hydroxyglutamate. L-erythro-4-Hydroxyglutamate + 2-Oxoglutarate <=> (4R)-4-Hydroxy-2-oxoglutarate + L-Glutamate (R05052, EC 2.6.1.1). Catalysed by aspartate aminotransferase: Pan189_01420, Pan189_16120.
  L-erythro-4-Hydroxyglutamate <=> L-1-Pyrroline-3-hydroxy-5-carboxylate. L-1-Pyrroline-3-hydroxy-5-carboxylate + NAD+ + 2 H2O <=> L-erythro-4-Hydroxyglutamate + NADH + H+ (R04444, EC 1.2.1.88). Catalysed by RHH-type transcriptional regulator, proline utilization regulon repressor / proline dehydrogenase / delta 1-pyrroline-5-carboxylate dehydrogenase: rocA1.
  L-erythro-4-Hydroxyglutamate <=> L-1-Pyrroline-3-hydroxy-5-carboxylate. L-1-Pyrroline-3-hydroxy-5-carboxylate + NADP+ + 2 H2O <=> L-erythro-4-Hydroxyglutamate + NADPH + H+ (R04445, EC 1.2.1.88). Catalysed by RHH-type transcriptional regulator, proline utilization regulon repressor / proline dehydrogenase / delta 1-pyrroline-5-carboxylate dehydrogenase: rocA1.
  L-erythro-4-Hydroxyglutamate <=> L-4-Hydroxyglutamate semialdehyde. L-erythro-4-Hydroxyglutamate + NADH + H+ <=> L-4-Hydroxyglutamate semialdehyde + NAD+ + H2O (R05051, EC 1.2.1.88). Catalysed by RHH-type transcriptional regulator, proline utilization regulon repressor / proline dehydrogenase / delta 1-pyrroline-5-carboxylate dehydrogenase: rocA1.
  Hydroxypyruvate <=> 2-Hydroxy-3-oxopropanoate (R01394, EC 5.3.1.22). Catalysed by hydroxypyruvate isomerase: hyi_1 (Pan189_09830), hyi_2 (Pan189_16950).
  Glycine <=> L-2-Amino-3-oxobutanoic acid. Acetyl-CoA + Glycine <=> CoA + L-2-Amino-3-oxobutanoic acid (R00371, EC 2.3.1.29). Catalysed by glycine C-acetyltransferase: kbl (Pan189_24140).
  Glycine <=> L-Threonine. L-Threonine <=> Glycine + Acetaldehyde (R00751, EC 4.1.2.48). Catalysed by threonine aldolase: ltaA (Pan189_37240).
  L-Threonine <=> L-2-Amino-3-oxobutanoic acid. L-Threonine + NAD+ <=> L-2-Amino-3-oxobutanoic acid + NADH + H+ (R01465, EC 1.1.1.103). Catalysed by threonine 3-dehydrogenase: tdh (Pan189_11450).
  Acetate <=> Acetyl adenylate. ATP + Acetate <=> Diphosphate + Acetyl adenylate (R00316, EC 6.2.1.1). Catalysed by acetyl-CoA synthetase: acsA.
  Acetyl adenylate <=> Acetyl-CoA. Acetyl adenylate + CoA <=> AMP + Acetyl-CoA (R00236, EC 6.2.1.1). Catalysed by acetyl-CoA synthetase: acsA.
  Acetaldehyde <=> Acetate. Acetaldehyde + NAD+ + H2O <=> Acetate + NADH + H+ (R00710, EC 1.2.1.3). Catalysed by aldehyde dehydrogenase (NAD+): betB.
  alpha-D-Ribose 1,2-cyclic phosphate 5-phosphate <=> D-Ribose 1,5-bisphosphate. alpha-D-Ribose 1,2-cyclic phosphate 5-phosphate + H2O <=> D-Ribose 1,5-bisphosphate (R10205, EC 3.1.4.55). Catalysed by phosphoribosyl 1,2-cyclic phosphate phosphodiesterase: phnP (Pan189_24600).
  (S)-Lactate <=> (R)-Lactate (R01450, EC 5.1.2.1). Catalysed by lactate racemase: Pan189_16930.
  Acetyl phosphate <=> Acetate. Acetyl phosphate + H2O <=> Acetate + Orthophosphate (R00317, EC 3.6.1.7). Catalysed by acylphosphatase: yccX (Pan189_38000).
  Pyruvate <=> Acetyl-CoA. Pyruvate + CoA + NAD+ <=> Acetyl-CoA + CO2 + NADH + H+ (R00209, EC 1.2.1.104). Catalysed by pyruvate dehydrogenase E1 component: aceE (Pan189_07040); dihydrolipoyl dehydrogenase: lpdA, lpd; pyruvate dehydrogenase E2 component (dihydrolipoyllysine-residue acetyltransferase): aceF (Pan189_07050).
  Pyruvate <=> (S)-Lactate. (S)-Lactate + NAD+ <=> Pyruvate + NADH + H+ (R00703, EC 1.1.1.27). Catalysed by L-lactate dehydrogenase: ldh (Pan189_08390).
  Pyruvate <=> (R)-Lactate. (R)-Lactate + NAD+ <=> Pyruvate + NADH + H+ (R00704, EC 1.1.1.28). Catalysed by D-lactate dehydrogenase: ldhA (Pan189_21440).
  Pyruvate <=> L-Cysteine. L-Cysteine + H2O <=> Hydrogen sulfide + Pyruvate + Ammonia (R00782, EC 4.4.1.1). Catalysed by cystathionine gamma-lyase: metC.
  L-Cystine <=> Thiocysteine. L-Cystine + H2O <=> Pyruvate + Ammonia + Thiocysteine (R02408, EC 4.4.1.1). Catalysed by cystathionine gamma-lyase: metC.
  L-Cysteate <=> 3-Sulfopyruvate. L-Cysteate + 2-Oxoglutarate <=> 3-Sulfopyruvate + L-Glutamate (R02433, EC 2.6.1.1). Catalysed by aspartate aminotransferase: Pan189_01420, Pan189_16120.
  D-Alanine <=> D-Alanyl-D-alanine. ATP + 2 D-Alanine <=> ADP + Orthophosphate + D-Alanyl-D-alanine (R01150, EC 6.3.2.4). Catalysed by D-alanine-D-alanine ligase: ddl (Pan189_17460).
  3-Sulfinylpyruvate <=> 3-Sulfino-L-alanine. 3-Sulfino-L-alanine + 2-Oxoglutarate <=> 3-Sulfinylpyruvate + L-Glutamate (R02619, EC 2.6.1.1). Catalysed by aspartate aminotransferase: Pan189_01420, Pan189_16120.
  L-Cysteine + [Enzyme]-cysteine <=> [Enzyme]-S-sulfanylcysteine. [Enzyme]-cysteine + L-Cysteine <=> [Enzyme]-S-sulfanylcysteine + L-Alanine (R07460, EC 2.8.1.7). Catalysed by cysteine desulfurase: nifS (Pan189_43580).
  3-Sulfino-L-alanine <=> Hypotaurine. 3-Sulfino-L-alanine <=> Hypotaurine + CO2 (R02466, EC 4.1.1.15). Catalysed by glutamate decarboxylase: gadA.
  Taurine <=> L-Cysteate. L-Cysteate <=> Taurine + CO2 (R01682, EC 4.1.1.15). Catalysed by glutamate decarboxylase: gadA.
  Mercaptopyruvate <=> L-Cysteine. L-Cysteine + 2-Oxoglutarate <=> Mercaptopyruvate + Glutamate (R00896, EC 2.6.1.1). Catalysed by aspartate aminotransferase: Pan189_01420, Pan189_16120.
  Phosphoenolpyruvate <=> Pyruvate. Nucleoside triphosphate + Pyruvate <=> NDP + Phosphoenolpyruvate (R02320, EC 2.7.1.40). Catalysed by pyruvate kinase: pyk.
  Oxaloacetate <=> L-Aspartate. L-Aspartate + H2O + Oxygen <=> Oxaloacetate + Ammonia + Hydrogen peroxide (R00357, EC 1.4.3.16). Catalysed by L-aspartate oxidase: nadB.
  Glyoxylate <=> Glycolate. Glycolate + NAD+ <=> Glyoxylate + NADH + H+ (R00717, EC 1.1.1.26). Catalysed by glyoxylate reductase: ghrB.
  2-Oxoglutarate <=> Succinyl-CoA. 2-Oxoglutarate + CoA + NAD+ <=> Succinyl-CoA + CO2 + NADH + H+ (R08549, EC 1.2.1.105). Catalysed by 2-oxoglutarate dehydrogenase E1 component: sucA; dihydrolipoyl dehydrogenase: lpdA, lpd; 2-oxoglutarate dehydrogenase E2 component (dihydrolipoamide succinyltransferase): sucB.
  D-Glutamate <=> D-Glutamine. D-Glutamine + H2O <=> D-Glutamate + Ammonia (R01579, EC 3.5.1.2). Catalysed by phosphoribosylformylglycinamidine synthase subunit PurQ / glutaminase: purQ.
  Succinate semialdehyde <=> 2,4-Dihydroxyhept-2-enedioate. Succinate semialdehyde + Pyruvate <=> 2,4-Dihydroxyhept-2-enedioate (R01647, EC 4.1.2.52). Catalysed by 4-hydroxy-2-oxoheptanedioate aldolase: hpcH (Pan189_05640).
  2-Methylpropanoyl-CoA <=> 2-Methylprop-2-enoyl-CoA. 2-Methylpropanoyl-CoA + Acceptor <=> 2-Methylprop-2-enoyl-CoA + Reduced acceptor (R02661, EC 1.3.8.1). Catalysed by butyryl-CoA dehydrogenase: mmgC.
  2-Methylprop-2-enoyl-CoA <=> (S)-3-Hydroxyisobutyryl-CoA. 2-Methylprop-2-enoyl-CoA + H2O <=> (S)-3-Hydroxyisobutyryl-CoA (R04224, EC 4.2.1.17). Catalysed by 3-hydroxyacyl-CoA dehydrogenase / enoyl-CoA hydratase / 3-hydroxybutyryl-CoA epimerase: fadJ.
  (S)-Methylmalonate semialdehyde <=> Propanoyl-CoA. (S)-Methylmalonate semialdehyde + CoA + NAD+ <=> Propanoyl-CoA + CO2 + NADH + H+ (R00935, EC 1.2.1.27). Catalysed by malonate-semialdehyde dehydrogenase (acetylating) / methylmalonate-semialdehyde dehydrogenase: mmsA.
  (S)-Methylmalonate semialdehyde <=> Methylmalonate. (S)-Methylmalonate semialdehyde + NAD+ + H2O <=> Methylmalonate + NADH + H+ (R03869, EC 1.2.1.3). Catalysed by aldehyde dehydrogenase (NAD+): betB.
  L-Phenylalanine <=> 2-Phenylacetamide. L-Phenylalanine + Oxygen <=> 2-Phenylacetamide + CO2 (R00698, EC 1.11.1.21). Catalysed by catalase-peroxidase: katG (Pan189_19960).
  4-Coumaryl alcohol <=> p-Hydroxyphenyl lignin (R04007, EC 1.11.1.21). Catalysed by catalase-peroxidase: katG.
  Coniferyl alcohol <=> Guaiacyl lignin (R02596, EC 1.11.1.21). Catalysed by catalase-peroxidase: katG.
  Sinapyl alcohol <=> Syringyl lignin (R03919, EC 1.11.1.21). Catalysed by catalase-peroxidase: katG.
  Itaconate <=> Itaconyl-CoA. ATP + Itaconate + CoA <=> ADP + Orthophosphate + Itaconyl-CoA (R02404, EC 6.2.1.5). Catalysed by succinyl-CoA synthetase alpha subunit: sucD_2; succinyl-CoA synthetase beta subunit: sucC.
  D-Fructose 6-phosphate <=> D-Fructose 1,6-bisphosphate. Diphosphate + D-Fructose 6-phosphate <=> Orthophosphate + D-Fructose 1,6-bisphosphate (R00764, EC 2.7.1.90). Catalysed by ATP-dependent phosphofructokinase / diphosphate-dependent phosphofructokinase: pfkA, pfkA1, pfp.
  GTP <=> GMP. GTP + H2O <=> GMP + Diphosphate (R00426, EC 3.6.1.9). Catalysed by nucleoside triphosphate diphosphatase: mazG.
  Guanosine 3'-diphosphate 5'-triphosphate <=> Guanosine 3',5'-bis(diphosphate). Guanosine 3'-diphosphate 5'-triphosphate + H2O <=> Guanosine 3',5'-bis(diphosphate) + Orthophosphate (R03409, EC 3.6.1.11, 3.6.1.40). Catalysed by exopolyphosphatase / guanosine-5'-triphosphate,3'-diphosphate pyrophosphatase: ppx (Pan189_06080).
  GDP <=> GTP. GTP + Pyruvate <=> GDP + Phosphoenolpyruvate (R00430, EC 2.7.1.40). Catalysed by pyruvate kinase: pyk.
  GTP <=> 3',5'-Cyclic GMP. GTP <=> 3',5'-Cyclic GMP + Diphosphate (R00434, EC 4.6.1.1). Catalysed by adenylate cyclase: cyaA (Pan189_05500); adenylate cyclase, class 2: Pan189_35860.
  Guanine <=> GMP. GMP + Diphosphate <=> Guanine + 5-Phospho-alpha-D-ribose 1-diphosphate (R01229, EC 2.4.2.8). Catalysed by hypoxanthine phosphoribosyltransferase: hpt (Pan189_06800).
  Xanthine <=> Xanthosine 5'-phosphate. Xanthosine 5'-phosphate + Diphosphate <=> Xanthine + 5-Phospho-alpha-D-ribose 1-diphosphate (R02142, EC 2.4.2.8). Catalysed by hypoxanthine phosphoribosyltransferase: hpt.
  Xanthosine 5'-phosphate <=> Xanthosine. Xanthosine 5'-phosphate + H2O <=> Xanthosine + Orthophosphate (R02719, EC 3.1.3.5). Catalysed by 5'/3'-nucleotidase: surE.
  Xanthosine <=> Xanthine. Xanthosine + Orthophosphate <=> Xanthine + alpha-D-Ribose 1-phosphate (R02297, EC 2.4.2.1). Catalysed by purine-nucleoside phosphorylase: punA.
  dGTP <=> dGMP. dGTP + H2O <=> dGMP + Diphosphate (R01855, EC 3.6.1.-). Catalysed by XTP/dITP diphosphohydrolase: Pan189_34950.
  Deoxyguanosine <=> dGMP. dGMP + H2O <=> Deoxyguanosine + Orthophosphate (R01968, EC 3.1.3.5). Catalysed by 5'/3'-nucleotidase: surE.
  Deoxyguanosine <=> Guanine. Deoxyguanosine + Orthophosphate <=> Guanine + 2-Deoxy-D-ribose 1-phosphate (R01969, EC 2.4.2.1). Catalysed by purine-nucleoside phosphorylase: punA.
  Tetrahydrofolate <=> 10-Formyltetrahydrofolate. 10-Formyltetrahydrofolate + H2O <=> Formate + Tetrahydrofolate (R00944, EC 3.5.1.10). Catalysed by formyltetrahydrofolate deformylase: purU (Pan189_15370).
  Folinic acid <=> 5,10-Methenyltetrahydrofolate. ATP + Folinic acid + H+ <=> ADP + Orthophosphate + 5,10-Methenyltetrahydrofolate (R02301, EC 6.3.3.2). Catalysed by 5-formyltetrahydrofolate cyclo-ligase: Pan189_05110.
  Tetrahydrofolate <=> 10-Formyltetrahydrofolate. L-Methionyl-tRNA + 10-Formyltetrahydrofolate <=> Tetrahydrofolate + N-Formylmethionyl-tRNA (R03940, EC 2.1.2.9). Catalysed by methionyl-tRNA formyltransferase: fmt (Pan189_13050).
  Tetrahydrofolate <=> 5,10-Methenyltetrahydrofolate. 5'-Phosphoribosylglycinamide + 5,10-Methenyltetrahydrofolate + H2O <=> 5'-Phosphoribosyl-N-formylglycinamide + Tetrahydrofolate (R04326, EC 2.1.2.2). Catalysed by phosphoribosylglycinamide formyltransferase 1: purN.
  L-Methionine <=> Methanethiol. O-Acetyl-L-homoserine + Methanethiol <=> L-Methionine + Acetate (R00651, EC 2.5.1.49). Catalysed by O-acetylhomoserine (thiol)-lyase: mdeA (Pan189_26310).
  Adenylyl sulfate <=> P1,P4-Bis(5'-adenosyl)tetraphosphate. Adenylyl sulfate + ATP <=> Sulfate + P1,P4-Bis(5'-adenosyl)tetraphosphate (R01618, EC 2.7.7.53). Catalysed by ATP adenylyltransferase: Pan189_15390.
  Adenosine <=> Adenine. Adenosine + Orthophosphate <=> Adenine + alpha-D-Ribose 1-phosphate (R01561, EC 2.4.2.1). Catalysed by purine-nucleoside phosphorylase: punA.
  AMP <=> Adenine. AMP + Diphosphate <=> Adenine + 5-Phospho-alpha-D-ribose 1-diphosphate (R00190, EC 2.4.2.7). Catalysed by adenine phosphoribosyltransferase: apt (Pan189_40610).
  P1,P4-Bis(5'-adenosyl)tetraphosphate <=> ADP. ADP + ATP <=> Orthophosphate + P1,P4-Bis(5'-adenosyl)tetraphosphate (R00126, EC 2.7.7.53). Catalysed by ATP adenylyltransferase: Pan189_15390.
  ATP <=> AMP. ATP + H2O <=> AMP + Diphosphate (R00087, EC 3.6.1.9). Catalysed by nucleoside triphosphate diphosphatase: mazG.
  ATP <=> 3',5'-Cyclic AMP. ATP <=> 3',5'-Cyclic AMP + Diphosphate (R00089, EC 4.6.1.1). Catalysed by adenylate cyclase: cyaA; adenylate cyclase, class 2: Pan189_35860.
  dATP <=> dADP. dATP + Pyruvate <=> dADP + Phosphoenolpyruvate (R01138, EC 2.7.1.40). Catalysed by pyruvate kinase: pyk.
  dADP <=> dAMP. ATP + dAMP <=> ADP + dADP (R01547, EC 2.7.4.3). Catalysed by adenylate kinase: adk.
  dAMP <=> Deoxyadenosine. dAMP + H2O <=> Deoxyadenosine + Orthophosphate (R02088, EC 3.1.3.5). Catalysed by 5'/3'-nucleotidase: surE.
  Deoxyadenosine <=> Adenine. Deoxyadenosine + Orthophosphate <=> Adenine + 2-Deoxy-D-ribose 1-phosphate (R02557, EC 2.4.2.1). Catalysed by purine-nucleoside phosphorylase: punA.
  Cob(I)yrinate a,c diamide <=> Adenosyl cobyrinate a,c diamide. Cob(I)yrinate a,c diamide + ATP <=> Adenosyl cobyrinate a,c diamide + Triphosphate (R05220, EC 2.5.1.17). Catalysed by cob(I)alamin adenosyltransferase: Pan189_41150.
  1-(5'-Phosphoribosyl)-5-amino-4-imidazolecarboxamide <=> 5-Amino-4-imidazolecarboxyamide. 1-(5'-Phosphoribosyl)-5-amino-4-imidazolecarboxamide + Diphosphate <=> 5-Amino-4-imidazolecarboxyamide + 5-Phospho-alpha-D-ribose 1-diphosphate (R04378, EC 2.4.2.7). Catalysed by adenine phosphoribosyltransferase: apt.
  Hypoxanthine <=> Deoxyinosine. Deoxyinosine + Orthophosphate <=> Hypoxanthine + 2-Deoxy-D-ribose 1-phosphate (R02748, EC 2.4.2.1). Catalysed by purine-nucleoside phosphorylase: punA.
  IMP <=> Hypoxanthine. IMP + Diphosphate <=> Hypoxanthine + 5-Phospho-alpha-D-ribose 1-diphosphate (R01132, EC 2.4.2.8). Catalysed by hypoxanthine phosphoribosyltransferase: hpt.
  Dimethylallyl diphosphate <=> tRNA containing 6-isopentenyladenosine. Dimethylallyl diphosphate + tRNA adenine <=> Diphosphate + tRNA containing 6-isopentenyladenosine (R01122, EC 2.5.1.75). Catalysed by tRNA dimethylallyltransferase: miaA (Pan189_05760).
  alpha-D-Glucose <=> D-Fructose (R00878, EC 5.3.1.5). Catalysed by xylose isomerase: xylA (Pan189_11750).
  D-Fructose <=> D-Fructose 6-phosphate. ATP + D-Fructose <=> ADP + D-Fructose 6-phosphate (R00760, EC 2.7.1.4). Catalysed by fructokinase: ydjH (Pan189_20330).
  D-Fructose 1-phosphate <=> Glycerone phosphate. D-Fructose 1-phosphate <=> Glycerone phosphate + D-Glyceraldehyde (R02568, EC 4.1.2.13). Catalysed by fructose-bisphosphate aldolase, class II: fba.
  alpha-D-Glucose <=> beta-D-Glucose (R01602, EC 5.1.3.3). Catalysed by aldose 1-epimerase: mro, galM.
  beta-D-Glucose <=> beta-D-Glucose 6-phosphate. ATP + beta-D-Glucose <=> ADP + beta-D-Glucose 6-phosphate (R01600, EC 2.7.1.2). Catalysed by glucokinase: glkA, nanK, nagK, glcK.
  CTP <=> CMP. CTP + H2O <=> CMP + Diphosphate (R00515, EC 3.6.1.9, 3.6.1.-). Catalysed by nucleoside triphosphate diphosphatase: mazG; nucleoside triphosphate pyrophosphatase: yhdE (Pan189_31430).
  CMP <=> Cytidine. CMP + H2O <=> Cytidine + Orthophosphate (R00511, EC 3.1.3.5). Catalysed by 5'/3'-nucleotidase: surE.
  CDP <=> CMP. ATP + CMP <=> ADP + CDP (R00512, EC 2.7.4.25). Catalysed by CMP/dCMP kinase: cmk (Pan189_16440).
  dCTP <=> dUTP. dCTP + H2O <=> dUTP + Ammonia (R02325, EC 3.5.4.13). Catalysed by dCTP deaminase: dcd_1 (Pan189_03160), dcd_2 (Pan189_18760).
  dUDP <=> dUMP. ATP + dUMP <=> ADP + dUDP (R02098, EC 2.7.4.9). Catalysed by dTMP kinase: tmk.
  L-Serine <=> 5,10-Methylenetetrahydromethanopterin. L-Serine + 5,6,7,8-Tetrahydromethanopterin <=> 5,10-Methylenetetrahydromethanopterin + Glycine + H2O (R09099, EC 2.1.2.1). Catalysed by glycine hydroxymethyltransferase: glyA.
  Uroporphyrinogen I <=> Coproporphyrinogen I. Uroporphyrinogen I <=> Coproporphyrinogen I + 4 CO2 (R04972, EC 4.1.1.37). Catalysed by uroporphyrinogen decarboxylase: hemE.
  Protoporphyrin <=> Magnesium protoporphyrin. ATP + Protoporphyrin + Magnesium cation + H2O <=> ADP + Orthophosphate + Magnesium protoporphyrin + 2 H+ (R03877, EC 6.6.1.1). Catalysed by magnesium chelatase subunit I: Pan189_08860.
  Heme <=> Heme O. Heme + H2O + trans,trans-Farnesyl diphosphate <=> Heme O + Diphosphate (R07411, EC 2.5.1.141). Catalysed by heme o synthase: ctaB1 (Pan189_29580).
  Hydroxyproline <=> L-1-Pyrroline-3-hydroxy-5-carboxylate. Hydroxyproline + NAD+ <=> L-1-Pyrroline-3-hydroxy-5-carboxylate + NADH + H+ (R03291, EC 1.5.1.2). Catalysed by pyrroline-5-carboxylate reductase: proC.
  Hydroxyproline <=> L-1-Pyrroline-3-hydroxy-5-carboxylate. Hydroxyproline + NADP+ <=> L-1-Pyrroline-3-hydroxy-5-carboxylate + NADPH + H+ (R03293, EC 1.5.1.2). Catalysed by pyrroline-5-carboxylate reductase: proC.
  alpha-D-Ribose 1-phosphate <=> D-Ribose 5-phosphate (R01057, EC 5.4.2.2). Catalysed by phosphoglucomutase: pgcA.
  UMP <=> UTP. UTP + H2O <=> UMP + Diphosphate (R00662, EC 3.6.1.9, 3.6.1.-). Catalysed by nucleoside triphosphate diphosphatase: mazG; nucleoside triphosphate pyrophosphatase: yhdE.
  UMP <=> Uridine. UMP + H2O <=> Uridine + Orthophosphate (R00963, EC 3.1.3.5). Catalysed by 5'/3'-nucleotidase: surE.
  Thiamin diphosphate <=> Thiamin monophosphate. Thiamin diphosphate + H2O <=> Thiamin monophosphate + Orthophosphate (R00615, EC 3.6.1.-). Catalysed by ribosome biogenesis GTPase / thiamine phosphate phosphatase: rsgA.
  Thiamin diphosphate <=> Thiamin triphosphate. Thiamin diphosphate + ADP <=> Thiamin triphosphate + AMP (R11319, EC 2.7.4.3). Catalysed by adenylate kinase: adk.
  Inositol 1-phosphate <=> myo-Inositol. Inositol 1-phosphate + H2O <=> myo-Inositol + Orthophosphate (R01185, EC 3.1.3.25). Catalysed by myo-inositol-1(or 4)-monophosphatase: suhB_1, suhB_2.
  Menaquinone <=> Menaquinol. Menaquinone + H+ + NADH <=> Menaquinol + NAD+ (R02964, EC 1.6.5.2). Catalysed by NAD(P)H dehydrogenase (quinone): qorB (Pan189_39080).
  2-Polyprenyl-6-methoxy-1,4-benzoquinone <=> 2-Polyprenyl-3-methyl-6-methoxy-1,4-benzoquinone. 2-Polyprenyl-6-methoxy-1,4-benzoquinone + S-Adenosyl-L-methionine <=> 2-Polyprenyl-3-methyl-6-methoxy-1,4-benzoquinone + S-Adenosyl-L-homocysteine (R08774). Catalysed by demethylmenaquinone methyltransferase / 2-methoxy-6-polyprenyl-1,4-benzoquinol methylase: ubiE_2.
  Links Ubiquinol and Ubiquinone. 2 Ubiquinol + Oxygen + 4 H+ <=> 2 Ubiquinone + 2 H2O + 4 H+ (R11325, EC 7.1.1.7). Catalysed by cytochrome bd ubiquinol oxidase subunit I: cydA (Pan189_28850); cytochrome bd ubiquinol oxidase subunit II: cydB (Pan189_28840).
  meso-2,6-Diaminoheptanedioate <=> UDP-N-acetylmuramoyl-L-alanyl-gamma-D-glutamyl-meso-2,6-diaminopimelate. ATP + UDP-N-acetylmuramoyl-L-alanyl-D-glutamate + meso-2,6-Diaminoheptanedioate <=> ADP + Orthophosphate + UDP-N-acetylmuramoyl-L-alanyl-gamma-D-glutamyl-meso-2,6-diaminopimelate (R02788, EC 6.3.2.13). Catalysed by UDP-N-acetylmuramoyl-L-alanyl-D-glutamate--2,6-diaminopimelate ligase: murE (Pan189_25770).
  UDP-N-acetylmuramoyl-L-alanyl-gamma-D-glutamyl-meso-2,6-diaminopimelate <=> UDP-N-acetylmuramoyl-L-alanyl-D-glutamyl-6-carboxy-L-lysyl-D-alanyl-D-alanine. ATP + UDP-N-acetylmuramoyl-L-alanyl-gamma-D-glutamyl-meso-2,6-diaminopimelate + D-Alanyl-D-alanine <=> ADP + Orthophosphate + UDP-N-acetylmuramoyl-L-alanyl-D-glutamyl-6-carboxy-L-lysyl-D-alanyl-D-alanine (R04617, EC 6.3.2.10). Catalysed by UDP-N-acetylmuramoyl-tripeptide--D-alanyl-D-alanine ligase: murF (Pan189_25780).
  UDP-N-acetylmuramoyl-L-alanyl-D-glutamyl-6-carboxy-L-lysyl-D-alanyl-D-alanine <=> Undecaprenyl-diphospho-N-acetylmuramoyl-L-alanyl-D-glutamyl-meso-2,6-diaminopimeloyl-D-alanyl-D-alanine. UDP-N-acetylmuramoyl-L-alanyl-D-glutamyl-6-carboxy-L-lysyl-D-alanyl-D-alanine + di-trans,poly-cis-Undecaprenyl phosphate <=> UMP + Undecaprenyl-diphospho-N-acetylmuramoyl-L-alanyl-D-glutamyl-meso-2,6-diaminopimeloyl-D-alanyl-D-alanine (R05630, EC 2.7.8.13). Catalysed by phospho-N-acetylmuramoyl-pentapeptide-transferase: mraY (Pan189_25790).
  Undecaprenyl-diphospho-N-acetylmuramoyl-L-alanyl-D-glutamyl-meso-2,6-diaminopimeloyl-D-alanyl-D-alanine <=> Undecaprenyl-diphospho-N-acetylmuramoyl-(N-acetylglucosamine)-L-alanyl-D-glutamyl-meso-2,6-diaminopimeloyl-D-alanyl-D-alanine. Undecaprenyl-diphospho-N-acetylmuramoyl-L-alanyl-D-glutamyl-meso-2,6-diaminopimeloyl-D-alanyl-D-alanine + UDP-N-acetyl-alpha-D-glucosamine <=> Undecaprenyl-diphospho-N-acetylmuramoyl-(N-acetylglucosamine)-L-alanyl-D-glutamyl-meso-2,6-diaminopimeloyl-D-alanyl-D-alanine + UDP (R05032, EC 2.4.1.227). Catalysed by UDP-N-acetylglucosamine--N-acetylmuramyl-(pentapeptide) pyrophosphoryl-undecaprenol N-acetylglucosamine transferase: murG (Pan189_23660).
  UDP-glucose <=> D-Glucose 1-phosphate. UDP-glucose + H2O <=> UMP + D-Glucose 1-phosphate (R00287, EC 3.6.1.9). Catalysed by nucleoside triphosphate diphosphatase: mazG.
  Sucrose <=> D-Glucose + D-Fructose. Sucrose + H2O <=> D-Fructose + D-Glucose (R00801, EC 3.2.1.26). Catalysed by beta-fructofuranosidase: sacA (Pan189_34980).
  Cellulose <=> Cellodextrin. Cellulose + H2O <=> Cellulose + Cellodextrin (R11307, EC 3.2.1.4). Catalysed by endoglucanase: celH (Pan189_29930).
  Cellodextrin <=> Cellobiose (R11308, EC 3.2.1.4). Catalysed by endoglucanase: celH.
  D-Glucuronolactone <=> D-Glucarate. D-Glucuronolactone + NAD+ + 2 H2O <=> D-Glucarate + NADH + H+ (R02957, EC 1.2.1.3). Catalysed by aldehyde dehydrogenase (NAD+): betB.
  L-Xylulose <=> L-Xylulose 1-phosphate. ATP + L-Xylulose <=> ADP + L-Xylulose 1-phosphate (R01902, EC 2.7.1.5). Catalysed by rhamnulokinase: rhaB (Pan189_07570).
  Indole-3-acetaldehyde <=> Indole-3-acetate. Indole-3-acetaldehyde + NAD+ + H2O <=> Indole-3-acetate + NADH + H+ (R02678, EC 1.2.1.3). Catalysed by aldehyde dehydrogenase (NAD+): betB.
  4-Hydroxybenzoyl-CoA <=> 4-Hydroxybenzoate. 4-Hydroxybenzoyl-CoA + H2O <=> 4-Hydroxybenzoate + CoA (R01301, EC 3.1.2.23). Catalysed by 4-hydroxybenzoyl-CoA thioesterase: Pan189_18240.
  3-Hydroxyanthranilate <=> Cinnavalininate. 2 3-Hydroxyanthranilate + 4 Oxygen <=> Cinnavalininate + 2 Superoxide + 2 Hydrogen peroxide + 2 H+ (R02670, EC 1.11.1.21). Catalysed by catalase-peroxidase: katG.
  Nicotinate D-ribonucleotide <=> Nicotinate. Nicotinate D-ribonucleotide + Diphosphate + ADP + Orthophosphate <=> Nicotinate + 5-Phospho-alpha-D-ribose 1-diphosphate + ATP + H2O + H+ (R01724, EC 6.3.4.21). Catalysed by nicotinate phosphoribosyltransferase: pncB2 (Pan189_35230).
  Nicotinate D-ribonucleotide <=> Deamino-NAD+. Deamino-NAD+ + H2O <=> AMP + Nicotinate D-ribonucleotide (R03004, EC 3.6.1.9). Catalysed by nucleoside triphosphate diphosphatase: mazG.
  Nicotinate D-ribonucleotide <=> Nicotinate D-ribonucleoside. Nicotinate D-ribonucleotide + H2O <=> Nicotinate D-ribonucleoside + Orthophosphate (R03346, EC 3.1.3.5). Catalysed by 5'/3'-nucleotidase: surE.
  Nicotinate D-ribonucleoside <=> Nicotinate. Nicotinate D-ribonucleoside + Orthophosphate <=> Nicotinate + alpha-D-Ribose 1-phosphate + H+ (R02295, EC 2.4.2.1). Catalysed by purine-nucleoside phosphorylase: punA.
  NAD+ <=> NADP+. ATP + NAD+ <=> ADP + NADP+ (R00104, EC 2.7.1.23). Catalysed by NAD+ kinase: ppnK (Pan189_23060).
  NAD+ <=> NADP+. NADPH + NAD+ <=> NADP+ + NADH (R00112, EC 1.6.1.1). Catalysed by NAD(P) transhydrogenase: sthA (Pan189_36020).
  NAD+ <=> Nicotinamide. NAD+ + Histone N6-acetyl-L-lysine + H2O <=> Nicotinamide + Histone-L-lysine + O-Acetyl-ADP-ribose + H+ (R10633, EC 2.3.1.286). Catalysed by NAD-dependent protein deacetylase/lipoamidase: cobB (Pan189_32920).
  NAD+ <=> Nicotinamide. NAD+ + Protein N6-acetyl-L-lysine + H2O <=> Nicotinamide + Protein lysine + O-Acetyl-ADP-ribose + H+ (R10634, EC 2.3.1.286). Catalysed by NAD-dependent protein deacetylase/lipoamidase: cobB.
  dGDP <=> dGTP. dGTP + Pyruvate <=> dGDP + Phosphoenolpyruvate (R01858, EC 2.7.1.40). Catalysed by pyruvate kinase: pyk.
  dGDP <=> dGMP. ATP + dGMP <=> ADP + dGDP (R02090, EC 2.7.4.8). Catalysed by guanylate kinase: gmk.
  dCDP <=> dCMP. ATP + dCMP <=> ADP + dCDP (R01665, EC 2.7.4.25). Catalysed by CMP/dCMP kinase: cmk.
  GDP-mannose <=> GDP-L-gulose (R07672, EC 5.1.3.18). Catalysed by GDP-D-mannose 3', 5'-epimerase: gerKI.
  GDP-L-gulose <=> GDP-L-galactose (R07673, EC 5.1.3.-). Catalysed by GDP-D-mannose 3', 5'-epimerase: gerKI.
  L-Alanine <=> Pyruvate. L-Alanine + NAD+ + H2O <=> Pyruvate + Ammonia + NADH + H+ (R00396, EC 1.4.1.1). Catalysed by alanine dehydrogenase: ald (Pan189_29300).
  5,10-Methenyltetrahydromethanopterin <=> 5,10-Methylenetetrahydromethanopterin. 5,10-Methylenetetrahydromethanopterin + NADP+ <=> 5,10-Methenyltetrahydromethanopterin + NADPH (R08059, EC 1.5.1.-). Catalysed by methylenetetrahydrofolate/methylenetetrahydromethanopterin dehydrogenase (NADP+): mtdA.
  Indole <=> L-Tryptophan. L-Serine + Indole <=> L-Tryptophan + H2O (R00674, EC 4.2.1.20). Catalysed by tryptophan synthase alpha chain: trpA; tryptophan synthase beta chain: trpB.
  D-Gluconic acid <=> D-Glucono-1,5-lactone. D-Glucono-1,5-lactone + H2O <=> D-Gluconic acid (R01519, EC 3.1.1.17). Catalysed by gluconolactonase: gnl_1, gnl_3.
